A KEGG organism pathway
Organism: Sulfuricella denitrificans (Prokaryotes > Bacteria > Betaproteobacteria > Sulfuricella)
Projected from a reference pathway through KEGG orthologs, so not all of it need apply to this organism.

## Reaction sequence 1
Step 1: Nitrate => Nitrite. Nitrite + Acceptor + H2O <=> Nitrate + Reduced acceptor (R00798, EC 1.7.99.-). Catalysed by nitrate reductase (cytochrome): napA (SCD_n00379); nitrate reductase (cytochrome), electron transfer subunit: napB (SCD_n00380).
- Alternative to step 1: Nitrate => Nitrite. 2 Ferrocytochrome + Nitrate <=> 2 Ferricytochrome + Nitrite + H2O (R03071, EC 1.9.6.1). Catalysed by nitrate reductase (cytochrome): napA.
Step 2: Nitrite => Nitric oxide. Nitric oxide + H2O + Ferricytochrome c <=> Nitrite + Ferrocytochrome c + H+ (R00783, EC 1.7.2.1). Catalysed by nitrite reductase (NO-forming) / hydroxylamine reductase: napG (SCD_n00366), nirS (SCD_n02111). Alternatively: Nitric oxide + H2O + Oxidized azurin <=> Nitrite + Reduced azurin + H+ (R00785, EC 1.7.2.1). Catalysed by nitrite reductase (NO-forming) / hydroxylamine reductase: napG, nirS.
Step 3: Nitric oxide => Nitrous oxide. 2 Nitric oxide + 2 Ferrocytochrome c + 2 H+ <=> Nitrous oxide + 2 Ferricytochrome c + H2O (R00294, EC 1.7.2.5). Catalysed by nitric oxide reductase subunit C: norC (SCD_n00458); nitric oxide reductase subunit B: norB (SCD_n00457).
Step 4: Nitrous oxide => Nitrogen. Nitrogen + 2 Ferricytochrome c + H2O <=> Nitrous oxide + 2 Ferrocytochrome c + 2 H+ (R02804, EC 1.7.2.4). Catalysed by nitrous-oxide reductase: nosZ (SCD_n00349).

## Reaction sequence 2
Step 1: Nitrate => Nitrite. Nitrite + H2O + 2 Oxidized ferredoxin <=> Nitrate + 2 Reduced ferredoxin (R00791, EC 1.7.7.2). Catalysed by ferredoxin-nitrate reductase: napA (SCD_n02266). Alternatively: Reaction R00798 (napA, napB), as in step 1 of reaction sequence 1.
Step 2: Nitrite => Ammonia. Ammonia + 3 NAD+ + 2 H2O <=> Nitrite + 3 NADH + 3 H+ (R00787, EC 1.7.1.4). Catalysed by nitrite reductase [NAD(P)H] small subunit: SCD_n02265; nitrite reductase [NAD(P)H] large subunit: SCD_n02264. Alternatively: Ammonia + 3 NADP+ + 2 H2O <=> Nitrite + 3 NADPH + 3 H+ (R00789, EC 1.7.1.4). Catalysed by nitrite reductase [NAD(P)H] small subunit: SCD_n02265; nitrite reductase [NAD(P)H] large subunit: SCD_n02264.

The pathway described above: Nitrogen cycle - Sulfuricella denitrificans
KEGG pathway sdr01310
Class: Pathway map

This map is essentially the same as map00910 Nitrogen metabolism, but an emphasis here is how chemical compounds are transformed as a biogeochemical cycle and how different microorganisms are involved in specific transformation processes represented by KEGG module M numbers. They include: nitrogen fixation of converting atmospheric nitrogen to ammonia by diazotrophs, such as Rhizobium and Klebsiella, nitrification or oxidation of ammonia to nitrite and nitrate by denitrifying bacteria, such as Nitrosospira, denitrification or reduction of nitrate ultimately to molecular nitrogen by denitrifying bacteria, such as Pseudomonas, dissimilatory nitrate reduction from nitrate to ammonia by many bacteria including Enterobacteria, and annamox or anaerobic ammonium oxidation for conversion of nitrite and ammonium ion directly to molecular nitrogen by certain Planctomycetota. In the nitrogen cycle, eukaryotes are involved only in the energy-consuming assimilatory nitrate reduction. More details of organism groups responsible for each transformation step can be viewed from Taxonomy mapping.

## Modules complete in this genome
- Denitrification, nitrate => nitrogen (M00529)
- Assimilatory nitrate reduction, nitrate => ammonia (M00531)
